One subsystem of AGORA2 Enterococcus faecium DO, a genome-scale metabolic model of Enterococcus faecium DO, version 2.01: 11 reactions and 12 genes.

- 5-Deoxyadenosine + H2O → 5-deoxyribose + Adenine in the cytosol. 5-deoxyadenosine nuclosidase, no gene assigned.
- L-arginine + H2O → L-citrulline + Ammonium in the cytosol. Arginine deiminase (EC 3.5.3.6), encoded by EFAEDRAFT_RS08485.
- ATP + CO2 + Ammonium ⇌ ADP + Carbamoyl phosphate + 2 H+ in the cytosol. Carbamate kinase (EC 2.7.2.2), encoded by EFAEDRAFT_RS08475.
- 2-Oxoglutarate + erythro-4-hydroxy-L-glutamate(1-) → 4-hydroxy-2-oxoglutarate(2-) + L-glutamate in the cytosol. L-Erythro-4-Hydroxyglutamate:2-Oxoglutarate Aminotransferase (EC 2.6.1.1), encoded by EFAEDRAFT_RS02760 or EFAEDRAFT_RS09435 or EFAEDRAFT_RS03865.
- 4-hydroxy-2-oxoglutarate(2-) ⇌ glyoxylate + Pyruvate in the cytosol. 2-dehydro-3-deoxy-phosphogluconate aldolase (EC 4.1.2.14), encoded by EFAEDRAFT_RS07945 and (EFAEDRAFT_RS07945 or EFAEDRAFT_RS08110).
- ATP + L-glutamate → ADP + L-Glutamate 5-phosphate in the cytosol. glutamate 5-kinase (EC 2.7.2.11), encoded by EFAEDRAFT_RS05070.
- L-Glutamate 5-phosphate + H+ + NADPH ⇌ L-Glutamate 5-semialdehyde + NADP+ + phosphate in the cytosol. Glutamate-5-semialdehyde dehydrogenase, reversible (EC 1.2.1.41), encoded by EFAEDRAFT_RS05075.
- 5-Methylthioadenosine + H2O → 5-Methylthio-D-ribose + Adenine in the cytosol. methylthioadenosine nucleosidase (EC 3.2.2.16), encoded by EFAEDRAFT_RS02820 and EFAEDRAFT_RS02820.
- Ornithine → Ammonium + L-proline in the cytosol. ornithine cyclodeaminase (EC 4.3.1.12), encoded by EFAEDRAFT_RS03860.
- NADP+ + L-proline ⇌ 1-Pyrroline-5-carboxylate + 2 H+ + NADPH in the cytosol. L-ProlineNADP+ 5-oxidoreductase (EC 1.5.1.2), encoded by EFAEDRAFT_RS04770.
- NAD+ + L-proline → 1-Pyrroline-5-carboxylate + 2 H+ + NADH in the cytosol. L-ProlineNAD+ 5-Oxidoreductase (EC 1.5.1.2, 1.5.99.8), encoded by EFAEDRAFT_RS04770.

Subsystem: Arginine and proline metabolism